Path2Models BMID000000141206: Propanoate metabolism
Organism: Bacillus subtilis subsp. spizizenii (strain ATCC 23059 / NRRL B-14472 / W23)
22 reactions and 23 genes.
The model assigns no subsystems; reactions are grouped by the KEGG pathway of their KEGG reaction, so a group may be only a fragment of its pathway. Arrows are two-way because the pipeline did not curate directions.

1. Methylmalonyl-CoA epimerase, EC 5.1.99.1
   (R)-methylmalonyl-CoA(5-) ⇌ (S)-methylmalonyl-CoA(5-)  (intracellular)
   Genes: BSUW23_11825
   KEGG R02765

2. Propanoyl-CoA:carbon-dioxide ligase (ADP-forming), EC 6.4.1.3
   H(+) + (S)-methylmalonyl-CoA(5-) + ADP + phosphate ⇌ ATP + bicarbonate + propionyl-CoA(4-)  (intracellular)
   Genes: BSUW23_11820
   KEGG R01859

3. Acetyl-CoA:carbon-dioxide ligase (ADP-forming), EC 6.4.1.2
   H(+) + malonyl-CoA(5-) + ADP + phosphate ⇌ acetyl-CoA(4-) + ATP + bicarbonate  (intracellular)
   Genes: BSUW23_09400 or BSUW23_09405 or BSUW23_12050 or BSUW23_12055 or BSUW23_14195 or BSUW23_14200
   KEGG R00742

4. Acetyl-CoA:acetyl-CoA C-acetyltransferase, EC 2.3.1.16, 2.3.1.9
   CoA + acetoacetyl-CoA(4-) ⇌ 2 acetyl-CoA(4-)  (intracellular)
   Genes: BSUW23_05240 or BSUW23_11950
   KEGG R00238

5. 3-Oxopropanoate:NAD+ oxidoreductase (decarboxylating, CoA-acetylating), EC 1.2.1.-, 1.2.1.18, 1.2.1.27
   CoA + 3-oxopropanoate + NAD(+) ⇌ NADH(2-) + CO(2) + acetyl-CoA(4-)  (intracellular)
   Genes: BSUW23_19840
   KEGG R00705

6. 3-Oxopropanoate:NADP+ oxidoreductase (decarboxylating, CoA-acetylating), EC 1.2.1.-, 1.2.1.18
   CO(2) + acetyl-CoA(4-) + NADPH ⇌ CoA + 3-oxopropanoate + NADP(+)  (intracellular)
   Genes: BSUW23_19840
   KEGG R00706

7. beta-alanine:2-oxoglutarate aminotransferase, EC 2.6.1.19, 2.6.1.55
   3-oxopropanoate + L-glutamate ⇌ beta-alanine zwitterion + 2-oxoglutarate  (intracellular)
   Genes: BSUW23_02015
   KEGG R00908

8. L-Alanine:3-oxopropanoate aminotransferase, EC 2.6.1.18
   3-oxopropanoate + L-alanine zwitterion ⇌ beta-alanine zwitterion + pyruvate  (intracellular)
   Genes: BSUW23_02015
   KEGG R00907

9. (2S,3R)-3-hydroxybutane-1,2,3-tricarboxylate pyruvate-lyase (succinate-forming), EC 4.1.3.30
   pyruvate + succinate(2-) ⇌ (2S,3R)-3-hydroxybutane-1,2,3-tricarboxylate  (intracellular)
   Genes: BSUW23_11925
   KEGG R00409

10. 3-oxopropanoate:NADP+ oxidoreductase (CoA-malonylating), EC 1.2.1.-, 1.2.1.18, 1.2.1.75
   H(+) + malonyl-CoA(5-) + NADPH ⇌ CoA + 3-oxopropanoate + NADP(+)  (intracellular)
   Genes: BSUW23_19840
   KEGG R00740

11. Acetoacetyl-CoA:acetate CoA-transferase, EC 2.8.3.8
   acetoacetate + acetyl-CoA(4-) ⇌ acetoacetyl-CoA(4-) + acetate  (intracellular)
   Genes: BSUW23_10555
   KEGG R01359

12. (S)-Methylmalonate semialdehyde:NAD+ oxidoreductase (CoA-propanoylating), EC 1.2.1.27
   CoA + NAD(+) + (S)-methylmalonate semialdehyde ⇌ NADH(2-) + CO(2) + propionyl-CoA(4-)  (intracellular)
   Genes: BSUW23_19840
   KEGG R00935

13. 3-Oxopropanoate:NAD+ oxidoreductase (decarboxylating, CoA-acetylating), EC 1.2.1.18
   H(+) + NADH(2-) + (R)-methylmalonyl-CoA(5-) ⇌ CoA + NAD(+) + (S)-methylmalonate semialdehyde  (intracellular)
   Genes: BSUW23_19840
   KEGG R03381

14. 2-Hydroxybutyrate:NAD+ oxidoreductase, EC 1.1.1.27
   H(+) + NADH(2-) + 2-oxobutanoate ⇌ 2-hydroxybutyrate + NAD(+)  (intracellular)
   Genes: BSUW23_01560
   KEGG R01000

15. propanoyl-CoA:phosphate propanoyltransferase, EC 2.3.1.8, 2.3.1.n10
   CoA + propanoyl phosphate ⇌ propionyl-CoA(4-) + phosphate  (intracellular)
   Genes: BSUW23_18600
   KEGG R00921

16. Propionyladenylate:CoA propionyltransferase, EC 6.2.1.1, 6.2.1.17
   H(+) + AMP + propionyl-CoA(4-) ⇌ CoA + propanoyl-AMP(1-)  (intracellular)
   Genes: BSUW23_14320 or BSUW23_14385
   KEGG R00926

17. ATP:propanoate adenylyltransferase, EC 2.8.3.1, 6.2.1.1, 6.2.1.17
   H(+) + ATP + propionate ⇌ diphosphate(3-) + propanoyl-AMP(1-)  (intracellular)
   Genes: BSUW23_14320 or BSUW23_14385
   KEGG R01354

18. glycerone-phosphate phosphate-lyase (methylglyoxal-forming), EC 4.2.3.3
   methylglyoxal + phosphate ⇌ glycerone phosphate  (intracellular)
   Genes: BSUW23_11025
   KEGG R01016

19. 2-Hydroxybutane-1,2,3-tricarboxylate hydro-lyase, EC 4.2.1.79
   (2R,3S)-2-methylcitrate ⇌ (Z)-but-2-ene-1,2,3-tricarboxylate + H2O  (intracellular)
   Genes: BSUW23_11930
   KEGG R04424

20. ATP:propanoate phosphotransferase, EC 2.7.2.1, 2.7.2.15
   ATP + propionate ⇌ propanoyl phosphate + ADP  (intracellular)
   Genes: BSUW23_14275
   KEGG R01353

21. Succinate:CoA ligase (ADP-forming), EC 6.2.1.4, 6.2.1.5
   ADP + phosphate + succinyl-CoA(5-) ⇌ CoA + succinate(2-) + ATP  (intracellular)
   Genes: BSUW23_08285 or BSUW23_08290
   KEGG R00405

22. Succinate:CoA ligase (GDP-forming), EC 6.2.1.4
   H(+) + CoA + succinate(2-) + GTP ⇌ GDP(2-) + phosphate + succinyl-CoA(5-)  (intracellular)
   Genes: BSUW23_08285 or BSUW23_08290
   KEGG R00432